Cardiolipin Biosynthesis CL(10:0/14:1(11Z)/14:1(11Z)/24:1(11Z)) (SMP0003477, PW004275)

Organism: Saccharomyces cerevisiae
Category: Metabolite Pathway / Metabolic

Summary:
The biosynthesis of cardiolipin (CL) begins in the endoplasmic reticulum. Glycerone phosphate interacts with an NADPH resulting in the release of NADP and glycerol 3-phosphate. Glycerol 3-phosphate reacts with glycerol-3-phosphate O-acyltransferase resulting in the release of 1-acyl-sn-glycerol 3-phosphate (lysophosphatidic acid or LysoPA). The resulting compound reacts with an acyl-CoA via lysophosphatidate acyltransferase, resulting in the release of a phosphatidic acid (PA or 1,2-diacyl-sn-glycerol 3-phosphate). Phosphatidic acid is transported to the mitochondrial outer membrane. Once in, it gets transported into the mitochondrial inner membrane. The phosphatidic acid reacts with cytidine triphosphate through a phosphatidate cytidyltransferase resulting in the release of a CDP-diacylglycerol (CDP-DG). The resulting compound reacts with a glycerol 3-phosphate through a CDP-diacylglycerol-glycerol-3-phosphate 3-phosphatidyltransferase resulting in the release of cytidine monophosphate and phosphatidylglycerophosphate (PGP). PGP reacts with phosphatidylglycerophosphatase GEP4 resulting in the release of phosphatidylglycerol (PG). PG reacts with a CDP-DG through a cardiolipin synthase resulting in the release of CL and cytidine monophosphate. Cardiolipin remodelling begins with the removal of an acyl chain to form 1-monolysocardiolipin (1-MLCL) via the lipase Cld1p. This is followed by the enzyme Taz1p transferring an acyl chain from a phospholipid (e.g. phosphatidylcholine) to reform cardiolipin.

Proteins:
Glycerol-3-phosphate O-acyltransferase 2 (GPT2, P36148); Glycerol-3-phosphate O-acyltransferase 1 (SCT1, P32784); acyl-CoA:lyso-phospholipid acyltransferase (ALE1, Q08548); Probable 1-acyl-sn-glycerol-3-phosphate acyltransferase (SLC1, P33333); Lipase 4 (TGL4, P36165); Lysophosphatidic acid:oleoyl-CoA acyltransferase 1 (LOA1, Q06508); Lipase 5 (TGL5, Q12043); CDP-diacylglycerol--glycerol-3-phosphate 3-phosphatidyltransferase (PGS1, P25578); Phosphatidate cytidylyltransferase, mitochondrial (TAM41, P53230); Phosphatidylglycerophosphatase GEP4, mitochondrial (GEP4, P38812); Protein UPS1, mitochondrial (UPS1, Q05776); Mitochondrial distribution and morphology protein 34 (MDM34, P53083); Phosphatidate cytidylyltransferase (CDS1, P38221); Mitochondrial distribution and morphology protein 35 (MDM35, O60200); Maintenance of mitochondrial morphology protein 1 (MMM1, P41800); Mitochondrial distribution and morphology protein 10 (MDM10, P18409); Mitochondrial distribution and morphology protein 12 (MDM12, Q92328); Cardiolipin synthase (CMP-forming) (CRD1, Q07560); lipase Cldp1 (CENPK1137D_3078, N1P9W4); transacylase Taz1p (CENPK1137D_1833, N1NWI7)

Metabolites:
(2E)-Hexadecenoyl-CoA; 1-MLCL(0:0/16:0/16:0/16:0); 1-palmitoylglycerol 3-phosphate; 2-MLCL(16:0/16:0/16:0/0:0); CDP-DG(10:0/14:1(11Z)); CDP-DG(14:1(11Z)/24:1(11Z)); CL(10:0/14:1(11Z)/14:1(11Z)/24:1(11Z)); Coenzyme A; Cytidine monophosphate; Cytidine triphosphate; Glycerol 3-phosphate; Glycerone phosphate; Hydrogen Ion; NADP; NADPH; PA(10:0/14:1(11Z)); PG(16:0/16:0); PGP(16:0/16:0); Palmityl-CoA; Phosphate; Pyrophosphate; Water

Reactions:
1. Hydrogen Ion + Glycerone phosphate + NADPH => NADP + Glycerol 3-phosphate
2. (2E)-Hexadecenoyl-CoA + Glycerol 3-phosphate => Coenzyme A + 1-palmitoylglycerol 3-phosphate; catalyst: Glycerol-3-phosphate O-acyltransferase (GPT2, SCT1)
3. Palmityl-CoA + 1-palmitoylglycerol 3-phosphate => Coenzyme A + PA(10:0/14:1(11Z)); catalyst: oleoyl-CoA: lysophosphatidate acyltransferase (LOA1, ALE1, TGL4, SLC1, TGL5)
4. Transport: PA(10:0/14:1(11Z)) [Endoplasmic Reticulum] => PA(10:0/14:1(11Z)) [Mitochondrial Outer Membrane]; transporter: ERMES COMPLEX (MMM1, MDM12, MDM10, MDM34)
5. Transport: PA(10:0/14:1(11Z)) [Mitochondrial Outer Membrane] => PA(10:0/14:1(11Z)) [Inner Membrane]; transporter: Ups1/Mdm35p heterodimer (UPS1, MDM35)
6. Cytidine triphosphate + Hydrogen Ion + PA(10:0/14:1(11Z)) => CDP-DG(10:0/14:1(11Z)) + Pyrophosphate; catalyst: Phosphatidate cytidylyltransferase (CDS1, TAM41); EC 2.7.7.41
7. CDP-DG(10:0/14:1(11Z)) + Glycerol 3-phosphate => Cytidine monophosphate + PGP(16:0/16:0) + Hydrogen Ion; catalyst: CDP-diacylglycerol--glycerol-3-phosphate 3-phosphatidyltransferase (PGS1); EC 2.7.8.5
8. Water + PGP(16:0/16:0) => PG(16:0/16:0) + Phosphate; catalyst: Phosphatidylglycerophosphatase GEP4, mitochondrial (GEP4); EC 3.1.3.27
9. PG(16:0/16:0) + CDP-DG(14:1(11Z)/24:1(11Z)) => Cytidine monophosphate + Hydrogen Ion + CL(10:0/14:1(11Z)/14:1(11Z)/24:1(11Z)); catalyst: Cardiolipin synthase (CMP-forming) (CRD1); EC 2.7.8.41
10. CL(10:0/14:1(11Z)/14:1(11Z)/24:1(11Z)) => CL(10:0/14:1(11Z)/14:1(11Z)/24:1(11Z)) (the change is not specified)
11. CL(10:0/14:1(11Z)/14:1(11Z)/24:1(11Z)) => 1-MLCL(0:0/16:0/16:0/16:0); catalyst: lipase Cldp1 (CENPK1137D_3078)
12. 1-MLCL(0:0/16:0/16:0/16:0) => 2-MLCL(16:0/16:0/16:0/0:0)
13. 2-MLCL(16:0/16:0/16:0/0:0) => 2-MLCL(16:0/16:0/16:0/0:0) (the change is not specified)
14. 2-MLCL(16:0/16:0/16:0/0:0) => CL(10:0/14:1(11Z)/14:1(11Z)/24:1(11Z)); catalyst: transacylase Taz1p (CENPK1137D_1833)

References:
PMID 8196651, PMID 7961476, PMID 15210723, PMID 7476212, PMID 8789261, PMID 9169874, PMID 11544256, PMID 8196765, PMID 24374639, PMID 7608137, PMID 1332308, PMID 8972579, PMID 8203164